AGORA2 Cutibacterium acnes HL096PA2: Propanoate metabolism
Organism: Cutibacterium acnes HL096PA2
11 reactions and 18 genes.

1. 2-Hydroxybutyrate:NAD+ Oxidoreductase (2HBO), EC 1.1.1.27
   2-Hydroxybutyrate + NAD+ <-> 2-Oxobutanoate + H+ + NADH  (cytosol)
   Genes: HMPREF9338_RS01850 or WP_002515491.1 or HMPREF9338_RS09080 or HMPREF9338_RS05205

2. Acetoacetyl Coenzyme A:Acetate Coa-Transferase (AACOAT), EC 6.2.1.16
   Acetoacetate + ATP + CoA -> Acetoacetyl-CoA + AMP + Diphosphate  (cytosol)
   Genes: (HMPREF9338_RS01250 or HMPREF9338_RS12005 or HMPREF9338_RS07125) and unknown gene

3. ATP:branched-chain-fatty-acid 1-phosphotransferase (BFAPT)
   ATP + H+ + Isobutyrate, 2-Methylpropanoate <-> 2-Methylpropanoyl phosphate + ADP  (cytosol)
   Genes: WP_002514581.1

4. Methylmalonyl-CoA mutase (MMM2r), EC 5.4.99.2
   Succinyl-CoA <-> (R)-methylmalonyl-CoA(5-)  (cytosol)
   Genes: HMPREF9338_RS07700 or WP_002520323.1

5. methylmalonyl-CoA epimerase (MME), EC 5.1.99.1
   (R)-methylmalonyl-CoA(5-) <-> (S)-methylmalonyl-CoA(5-)  (cytosol)
   Genes: WP_002513611.1

6. S 2 Methyl 3 oxopropanoyl CoA pyruvate carboxyltransferase (PYRCT)
   (S)-methylmalonyl-CoA(5-) + Pyruvate <-> Oxaloacetate + Propanoyl-CoA  (cytosol)
   Genes: HMPREF9338_RS09615 or WP_002515648.1

7. Malonyl CoA pyruvate carboxytransferase (MALCOAPYRCT)
   Malonyl-CoA + Pyruvate <-> Acetyl-CoA + Oxaloacetate  (cytosol)
   Genes: HMPREF9338_RS09615 or WP_002515648.1

8. Phosphate acetyltransferase (PTA2), EC 2.3.1.8
   phosphate + Propanoyl-CoA -> CoA + Propanoyl phosphate  (cytosol)

9. Propionate kinase (PPAKr), EC 2.7.2.1
   ADP + Propanoyl phosphate <-> ATP + Propionate  (cytosol)

10. Acetate Coenzyme A Ligase (ADP-Forming) (ACCOAL), EC 6.2.1.13
   ATP + CoA + Propionate -> ADP + phosphate + Propanoyl-CoA  (cytosol)
   Genes: (HMPREF9338_RS09195 or HMPREF9338_RS09190 or HMPREF9338_RS13365) and unknown gene

11. 3-Oxopropanoate:NADP+ oxidoreductase (decarboxylating, CoA-acetylating) (MMSAD5)
   CoA + 3-oxopropanoate + NADP+ <-> H+ + Malonyl-CoA + NADPH  (cytosol)
   Genes: HMPREF9338_RS03560 or WP_011183651.1

Genes: HMPREF9338_RS01850, WP_002515491.1, HMPREF9338_RS09080, HMPREF9338_RS05205, HMPREF9338_RS01250, HMPREF9338_RS12005, HMPREF9338_RS07125, HMPREF9338_RS09195, HMPREF9338_RS09190, HMPREF9338_RS13365, WP_002514581.1, HMPREF9338_RS09615, WP_002515648.1, WP_002513611.1, HMPREF9338_RS07700, WP_002520323.1, HMPREF9338_RS03560, WP_011183651.1